Lactobacillus paracasei subsp. paracasei Lpp71 (Tjmoutinho/Lactobacillus): Reactions with no subsystem (part 1 of 2)
Organism: Lacticaseibacillus paracasei subsp. paracasei Lpp71
279 reactions and 218 genes.

- H2O + N-Acyl-L-aspartate ⇌ L-Aspartate + Carboxylic acid in the cytosol. N-Acyl-L-aspartate amidohydrolase (EC 3.5.1.15), encoded by 1256207_._3_._peg_._891.
- H2O + gly-asp-L ⇌ Glycine + L-Aspartate in the cytosol. aminopeptidase (EC 3.4.13.18), encoded by 1256207_._3_._peg_._164 or (1256207_._3_._peg_._1353 or 1256207_._3_._peg_._169).
- H2O + Gly-Phe ⇌ Glycine + L-Phenylalanine in the cytosol. Gly-Phe aminopeptidase (EC 3.4.11.2), encoded by 1256207_._3_._peg_._164 or (1256207_._3_._peg_._1353 or 1256207_._3_._peg_._169).
- H2O + L-alanylglycine ⇌ Glycine + L-Alanine in the cytosol. aminopeptidase (EC 3.4.13.18), encoded by 1256207_._3_._peg_._164 or (1256207_._3_._peg_._1353 or 1256207_._3_._peg_._169).
- H2O + Gly-Tyr ⇌ Glycine + L-Tyrosine in the cytosol. Gly-Try aminopeptidase (EC 3.4.11.2), encoded by 1256207_._3_._peg_._164 or (1256207_._3_._peg_._1353 or 1256207_._3_._peg_._169).
- H2O + Gly-Gln ⇌ Glycine + L-Glutamine in the cytosol. aminopeptidase (EC 3.4.13.18), encoded by 1256207_._3_._peg_._164 or (1256207_._3_._peg_._1353 or 1256207_._3_._peg_._169).
- H2O + Gly-Cys ⇌ Glycine + L-Cysteine in the cytosol. Gly-Cys aminopeptidase (EC 3.4.11.2), encoded by 1256207_._3_._peg_._164 or (1256207_._3_._peg_._1353 or 1256207_._3_._peg_._169).
- H2O + gly-glu-L ⇌ L-Glutamate + Glycine in the cytosol. methionyl aminopeptidase, encoded by 1256207_._3_._peg_._164 or (1256207_._3_._peg_._1353 or 1256207_._3_._peg_._169).
- ATP + L-Glutamate + 10-Formyltetrahydrofolate → ADP + Phosphate + H+ + 10-Formyl-THF-L-glutamate in the cytosol. 10-Formyltetrahydrofolate:L-glutamate ligase (ADP-forming) (EC 6.3.2.12, 6.3.2.17), encoded by 1256207_._3_._peg_._394 and 1256207_._3_._peg_._394.
- H2O + ala-L-glu-L ⇌ L-Glutamate + L-Alanine in the cytosol. methionyl aminopeptidase, encoded by 1256207_._3_._peg_._164 or (1256207_._3_._peg_._1353 or 1256207_._3_._peg_._169).
- 2-Oxoglutarate + 4-Hydroxy-L-glutamate ⇌ L-Glutamate + 4-Hydroxy-2-oxoglutarate in the cytosol. 4-Hydroxy-L-glutamate:2-oxoglutarate aminotransferase (EC 2.6.1.23), encoded by 1256207_._3_._peg_._250.
- ATP + L-Glutamate + H+ ⇌ ADP + L-Glutamyl 1-phosphate in the cytosol. ATP:L-glutamate 1-phosphotransferase (EC 2.7.2.13), encoded by 1256207_._3_._peg_._2358.
- 41.2914 ATP + 0.00793966 NAD + 0.00793966 NADP + 0.00793966 CoA + 0.00793966 FAD + 0.00793966 Pyridoxal phosphate + 0.00793966 S-Adenosyl-L-methionine + 0.261005 L-Glutamate + 0.00793966 Heme + 0.00793966 Mn2+ + 0.409331 Glycine + 0.00793966 Zn2+ + 0.267561 L-Alanine + 0.0424026 GTP + 0.323695 L-Lysine + 0.148326 L-Aspartate + 0.00793966 GSH + 0.00793966 Sulfate + 0.193398 L-Arginine + 0.0261242 CTP + 0.261005 L-Glutamine + 0.216753 L-Serine + 0.00793966 TPP + 0.00793966 Cu2+ + 0.113498 L-Methionine + 0.0282247 UTP + 0.00793966 Ca2+ + 0.0544956 L-Tryptophan + 0.176189 L-Phenylalanine + 41.257 H+ + 0.11104 L-Tyrosine + 0.056954 L-Cysteine + 0.00793966 Tetrahydrofolate + 0.00793966 Cl- + 0.34746 L-Leucine + 0.0143778 dATP + 0.00793966 Putrescine + 0.0819482 L-Histidine + 0.161028 L-Proline + 0.148326 L-Asparagine + 0.00793966 Co2+ + 0.307716 L-Valine + 0.186842 L-Threonine + 0.00793966 Calomide + 0.00793966 10-Formyltetrahydrofolate + 0.00793966 K+ + 0.00793966 Riboflavin + 0.0124966 dGTP + 0.00793966 Mg + 0.00793966 Spermidine + 0.270429 L-Isoleucine + 0.00793966 5-Methyltetrahydrofolate + 0.0124966 dCTP + 0.0143778 TTP + 0.00793966 Siroheme + 0.00180606 Bactoprenyl diphosphate + 0.00793966 Fe2+ + 0.00793966 fe3 + 0.00180606 tcam + 0.00793966 ACP + 0.00793966 2-Demethylmenaquinone 8 + 0.00793966 Menaquinone 8 + 0.00858713 phosphatidylethanolamine dioctadecanoyl + 0.00858713 Phosphatidylglycerol dioctadecanoyl + 0.00793966 Ubiquinone-8 + 0.00180606 Peptidoglycan polymer (n subunits) + 0.00180606 glycerol teichoic acid (n=45), linked, unsubstituted + 0.00180606 glycerol teichoic acid (n=45), linked, D-ala substituted + 0.00180606 glycerol teichoic acid (n=45), linked, glucose substituted + 0.00858713 Diisoheptadecanoylphosphatidylethanolamine + 0.00858713 Dianteisoheptadecanoylphosphatidylethanolamine + 0.00858713 Diisoheptadecanoylphosphatidylglycerol + 0.00858713 Dianteisoheptadecanoylphosphatidylglycerol + 0.00180606 Stearoyllipoteichoic acid (n=24), linked, unsubstituted + 0.00180606 Isoheptadecanoyllipoteichoic acid (n=24), linked, unsubstituted + 0.00180606 Anteisoheptadecanoyllipoteichoic acid (n=24), linked, unsubstituted + 0.00180606 Stearoyllipoteichoic acid (n=24), linked, glucose substituted + 0.00180606 Isoheptadecanoyllipoteichoic acid (n=24), linked, glucose substituted + 0.00180606 Anteisoheptadecanoyllipoteichoic acid (n=24), linked, glucose substituted + 0.00180606 Stearoyllipoteichoic acid (n=24), linked, N-acetyl-D-glucosamine + 0.00180606 Isoheptadecanoyllipoteichoic acid (n=24), linked, N-acetyl-D-glucosamine + 0.00180606 Anteisoheptadecanoyllipoteichoic acid (n=24), linked, N-acetyl-D-glucosamine + 0.00180606 Stearoyllipoteichoic acid (n=24), linked, D-alanine substituted + 0.00180606 Isoheptadecanoyllipoteichoic acid (n=24), linked, D-alanine substituted + 0.00180606 Anteisoheptadecanoyllipoteichoic acid (n=24), linked, D-alanine substituted + 0.00858713 Stearoylcardiolipin (B. subtilis) + 0.00858713 Isoheptadecanoylcardiolipin (B. subtilis) + 0.00858713 Anteisoheptadecanoylcardiolipin (B. subtilis) + Protein biosynthesis + DNA replication + RNA transcription → 45.354 H2O + 41.257 ADP + 41.2491 Phosphate + 0.184895 PPi + 0.00793966 Dimethylbenzimidazole + 0.00793966 Cobinamide + Biomass + 0.00793966 apo-ACP + 0.00722423 Peptidoglycan polymer (n-1 subunits) in the cytosol. GramPositiveBiomass auto biomass, no gene assigned.
- Undecaprenyl-diphospho-N-acetylmuramoyl--N-acetylglucosamine-L-ala-D-glu-meso-2-6-diaminopimeloyl-D-ala-D-ala + Peptidoglycan polymer (n-1 subunits) ⇌ Bactoprenyl diphosphate + Peptidoglycan polymer (n subunits) in the cytosol. Peptidoglycan subunit synthesis, encoded by 1256207_._3_._peg_._135 or 1256207_._3_._peg_._136 or 1256207_._3_._peg_._1821.
- Prenol-45n teichoic acid-alanine substituted + Peptidoglycan polymer (n-1 subunits) → H+ + Undecaprenylphosphate + glycerol teichoic acid (n=45), linked, D-ala substituted in the cytosol. Teichoic acid (D-alanine substituted) export (EC 3.6.3.40), no gene assigned.
- Prenol-45n teichoic acid-glucose substituted + Peptidoglycan polymer (n-1 subunits) → H+ + Undecaprenylphosphate + glycerol teichoic acid (n=45), linked, glucose substituted in the cytosol. Teichoic acid (glucose substituted) export (EC 3.6.3.40), no gene assigned.
- Prenol-45n teichoic acid + Peptidoglycan polymer (n-1 subunits) → H+ + Undecaprenylphosphate + glycerol teichoic acid (n=45), linked, unsubstituted in the cytosol. Teichoic acid (unsubstituted) export (EC 3.6.3.40), no gene assigned.
- H2O + ala-L-Thr-L ⇌ L-Alanine + L-Threonine in the cytosol. methionyl aminopeptidase, encoded by 1256207_._3_._peg_._164 or (1256207_._3_._peg_._1353 or 1256207_._3_._peg_._169).
- H2O + Ala-Gln ⇌ L-Alanine + L-Glutamine in the cytosol. aminopeptidase (EC 3.4.13.18), encoded by 1256207_._3_._peg_._164 or (1256207_._3_._peg_._1353 or 1256207_._3_._peg_._169).
- H2O + ala-L-asp-L ⇌ L-Alanine + L-Aspartate in the cytosol. aminopeptidase (EC 3.4.13.18), encoded by 1256207_._3_._peg_._164 or (1256207_._3_._peg_._1353 or 1256207_._3_._peg_._169).
- H2O + Ala-His ⇌ L-Alanine + L-Histidine in the cytosol. aminopeptidase (EC 3.4.13.18), encoded by 1256207_._3_._peg_._164 or (1256207_._3_._peg_._1353 or 1256207_._3_._peg_._169).
- H2O + H+ + met-L-ala-L ⇌ L-Alanine + L-Methionine in the cytosol. methionyl aminopeptidase, encoded by 1256207_._3_._peg_._164 or (1256207_._3_._peg_._1353 or 1256207_._3_._peg_._169).
- H2O + Gly-Met ⇌ Glycine + L-Methionine in the cytosol. aminopeptidase (EC 3.4.13.18), encoded by 1256207_._3_._peg_._164 or (1256207_._3_._peg_._1353 or 1256207_._3_._peg_._169).
- H2O + Gly-Leu ⇌ Glycine + L-Leucine in the cytosol. Gly-Leu aminopeptidase (EC 3.4.11.2), encoded by 1256207_._3_._peg_._164 or (1256207_._3_._peg_._1353 or 1256207_._3_._peg_._169).
- H2O + Glycodeoxycholate ⇌ Glycine + Deoxycholate in the cytosol. Glycodeoxycholate amidohydrolase (EC 3.5.1.24), encoded by 1256207_._3_._peg_._1473 or 1256207_._3_._peg_._1553.
- H2O + gly-asn-L ⇌ Glycine + L-Asparagine in the cytosol. methionyl aminopeptidase, encoded by 1256207_._3_._peg_._164 or (1256207_._3_._peg_._1353 or 1256207_._3_._peg_._169).
- H2O + Taurodeoxycholate ⇌ Taurine + Deoxycholate in the cytosol. Taurodeoxycholate amidohydrolase (EC 3.5.1.24), encoded by 1256207_._3_._peg_._1473 or 1256207_._3_._peg_._1553.
- H2O + H+ + N(alpha)-Benzyloxycarbonyl-L-leucine ⇌ CO2 + L-Leucine + Phenylcarbinol in the cytosol. N(alpha)-Benzyloxycarbonyl-L-leucine urethanehydrolase (EC 3.5.1.64), encoded by 1256207_._3_._peg_._2670.
- H2O + 2 NAD + L-Histidinol ⇌ 2 NADH + 3 H+ + L-Histidine in the cytosol. L-Histidinol:NAD+ oxidoreductase (EC 1.1.1.23), encoded by 1256207_._3_._peg_._780.
- ATP + L-Tyrosine + L-Cysteine + 1-deoxy-D-xylulose5-phosphate → H2O + CO2 + PPi + AMP + L-Alanine + 2 H+ + 4-Methyl-5--2-phosphoethyl-thiazole + 4-Hydroxy-benzylalcohol in the cytosol. thiazole phosphate synthesis, encoded by 1256207_._3_._peg_._2397.
- H2O + O-Acylcarnitine ⇌ Carboxylic acid + H+ + Carnitine in the cytosol. O-Acylcarnitine acylhydrolase (EC 3.1.1.28), encoded by 1256207_._3_._peg_._1780.
- H2O + Acyl-CoA ⇌ CoA + Carboxylic acid + 2 H+ in the cytosol. Acyl-CoA hydrolase (EC 3.1.2.18, 3.1.2.19, 3.1.2.20), encoded by 1256207_._3_._peg_._1021.
- 24 UDP-glucose + Palmitoyllipoteichoic acid (n=24), linked, unsubstituted ⇌ 24 UDP + Palmitoyllipoteichoic acid (n=24), linked, glucose substituted in the cytosol. palmitoyl-lipoteichoic acid synthesis (n=24), linked, glucose substituted (EC 2.4.1.52), encoded by 1256207_._3_._peg_._1319 or 1256207_._3_._peg_._1848.
- CoA + Myristoyl-ACP ⇌ Myristoyl-CoA + ACP in the cytosol. [Acyl-carrier-protein] acetyltransferase, encoded by 1256207_._3_._peg_._2015.
- CoA + H+ + Octodecanoyl-ACP ⇌ strcoa + ACP in the cytosol. stearyl-ACP:[acyl-carrier-protein] transferase (EC 2.3.1.3), encoded by 1256207_._3_._peg_._2015.
- CoA + 2 H+ + 13-methyl-tetra-decanoyl-ACP ⇌ fa3coa + ACP in the cytosol. 13-methyl-tetra-decanoyl-ACP:[acyl-carrier-protein] transferase (EC 2.3.1.0), encoded by 1256207_._3_._peg_._2015.
- 2-Methylbutyryl-CoA + ACP ⇌ CoA + H+ + 2-methylbutyryl-ACP in the cytosol. 2-methylbutanoyl-CoA:[acyl-carrier-protein] transferase (EC 2.3.1.0), encoded by 1256207_._3_._peg_._2015.
- Malonyl-acyl-carrierprotein- + 2-methylbutyryl-ACP → CO2 + ACP + 4-methyl-3-oxo-hexanoyl-ACP in the cytosol. 4-methyl-3-oxo-hexanoyl-ACP:malonyl-[acyl-carrier-protein] C-acyltransferase (decarboxylating) (EC 2.3.1.0), encoded by 1256207_._3_._peg_._2012 and 1256207_._3_._peg_._2017.
- Isobutyryl-CoA + ACP ⇌ CoA + H+ + isobutyryl-ACP in the cytosol. 2-methylpropionyl-CoA:[acyl-carrier-protein] transferase (EC 2.3.1.0), encoded by 1256207_._3_._peg_._2015.
- Malonyl-acyl-carrierprotein- + isobutyryl-ACP → CO2 + ACP + 4-methyl-3-oxo-pentanoyl-ACP in the cytosol. 2-methylpropionyl-ACP:malonyl-[acyl-carrier-protein] C-acyltransferase (decarboxylating) (EC 2.3.1.0), encoded by 1256207_._3_._peg_._2012 and 1256207_._3_._peg_._2017.
- CoA + 2 H+ + 14-methyl-hexa-decanoyl-ACP ⇌ fa12coa + ACP in the cytosol. 14-methyl-hexa-decanoyl-ACP:[acyl-carrier-protein] transferase (EC 2.3.1.0), encoded by 1256207_._3_._peg_._2015.
- fa12coa + 1-anteisoheptadecanoyl-sn-glycerol 3-phosphate → CoA + H+ + 1,2-dianteisoheptadecanoyl-sn-glycerol 3-phosphate in the cytosol. anteisoheptadecanoyl-1-acylglycerol-3-phosphate O-acyltransferase (EC 2.3.1.51), no gene assigned.
- ATP + 1,2-Dianteisoheptadecanoyl-sn-glycerol ⇌ ADP + 1,2-dianteisoheptadecanoyl-sn-glycerol 3-phosphate in the cytosol. anteisoheptadecanoyl-Diacylglycerol kinase (EC 2.7.1.107), encoded by 1256207_._3_._peg_._111.
- CTP + 1,2-dianteisoheptadecanoyl-sn-glycerol 3-phosphate ⇌ PPi + H+ + CDP-1,2-dianteisoheptadecanoylglycerol in the cytosol. anteisoheptadecanoyl-phosphatidate cytidylyltransferase (EC 2.7.7.41), encoded by 1256207_._3_._peg_._2500 or 1256207_._3_._peg_._2544.
- Glycerol-3-phosphate + CDP-1,2-dianteisoheptadecanoylglycerol ⇌ CMP + Dianteisoheptadecanoylphosphatidylglycerophosphate in the cytosol. anteisoheptadecanoyl-CDPdiacylglycerol:sn-glycerol-3-phosphate 3-phosphatidyltransferase (EC 2.7.8.5), encoded by 1256207_._3_._peg_._478.
- H2O + Dianteisoheptadecanoylphosphatidylglycerophosphate → Phosphate + H+ + Dianteisoheptadecanoylphosphatidylglycerol in the cytosol. anteisoheptadecanoyl-Phosphatidylglycerophosphate phosphohydrolase (EC 3.1.3.27), no gene assigned.
- 2 Dianteisoheptadecanoylphosphatidylglycerol → Glycerol + Anteisoheptadecanoylcardiolipin (B. subtilis) in the cytosol. anteisoheptadecanoyl-cardiolipin synthase, no gene assigned.
- H2O + Glycerophosphoglycerol ⇌ H+ + Glycerol-3-phosphate + Glycerol in the cytosol. Glycerophosphodiester phosphodiesterase (Glycerophosphoglycerol) (EC 3.1.4.46), encoded by 1256207_._3_._peg_._1735 or 1256207_._3_._peg_._2055 or 1256207_._3_._peg_._809.
- Glycerol-3-phosphate + CDP-1,2-diisopentadecanoylglycerol ⇌ CMP + Diisopentadecanoylphosphatidylglycerophosphate in the cytosol. isopentadecanoyl-CDPdiacylglycerol:sn-glycerol-3-phosphate 3-phosphatidyltransferase (EC 2.7.8.5), encoded by 1256207_._3_._peg_._478.
- Glycerol-3-phosphate + CDP-1,2-dianteisopentadecanoylglycerol ⇌ CMP + Dianteisopentadecanoylphosphatidylglycerophosphate in the cytosol. anteisopentadecanoyl-CDPdiacylglycerol:sn-glycerol-3-phosphate 3-phosphatidyltransferase (EC 2.7.8.5), encoded by 1256207_._3_._peg_._478.
- Glycerol-3-phosphate + CDP-1,2-dihexadecanoylglycerol ⇌ CMP + Phosphatidylglycerophosphate dihexadecanoyl in the cytosol. Phosphatidylglycerol synthase (n-C16:0) (EC 2.7.8.5), encoded by 1256207_._3_._peg_._478.
- Glycerol-3-phosphate + CDP-1,2-dioctadec-11-enoylglycerol ⇌ CMP + Phosphatidylglycerophosphate dioctadec-11-enoyl in the cytosol. Phosphatidylglycerol synthase (n-C18:1) (EC 2.7.8.5), encoded by 1256207_._3_._peg_._478.
- Glycerol-3-phosphate + CDP-1,2-diisohexadecanoylglycerol ⇌ CMP + Diisohexadecanoylphosphatidylglycerophosphate in the cytosol. isohexadecanoyl-CDPdiacylglycerol:sn-glycerol-3-phosphate 3-phosphatidyltransferase (EC 2.7.8.5), encoded by 1256207_._3_._peg_._478.
- Glycerol-3-phosphate + Menaquinone 8 → Glycerone-phosphate + Menaquinol 8 in the cytosol. glycerol-3-phosphate dehydrogenase (menaquinone-8) (EC 1.1.99.5), encoded by 1256207_._3_._peg_._264.
- Glycerol-3-phosphate + CDP-1,2-dioctadecanoylglycerol ⇌ CMP + Phosphatidylglycerophosphate dioctadecanoyl in the cytosol. Phosphatidylglycerol synthase (n-C18:0) (EC 2.7.8.5), encoded by 1256207_._3_._peg_._478.
- Glycerol-3-phosphate + CDP-1,2-ditetradec-7-enoylglycerol ⇌ CMP + Phosphatidylglycerophosphate ditetradec-7-enoyl in the cytosol. Phosphatidylglycerol synthase (n-C14:1) (EC 2.7.8.5), encoded by 1256207_._3_._peg_._478.
- Glycerol-3-phosphate + CDP-1,2-ditetradecanoylglycerol ⇌ CMP + Phosphatidylglycerophosphate ditetradecanoyl in the cytosol. Phosphatidylglycerol synthase (n-C14:0) (EC 2.7.8.5), encoded by 1256207_._3_._peg_._478.
- Glycerol-3-phosphate + CDP-1,2-diisoheptadecanoylglycerol ⇌ CMP + Diisoheptadecanoylphosphatidylglycerophosphate in the cytosol. isoheptadecanoyl-CDPdiacylglycerol:sn-glycerol-3-phosphate 3-phosphatidyltransferase (EC 2.7.8.5), encoded by 1256207_._3_._peg_._478.
- H2O + Diisoheptadecanoylphosphatidylglycerophosphate → Phosphate + H+ + Diisoheptadecanoylphosphatidylglycerol in the cytosol. isoheptadecanoyl-Phosphatidylglycerophosphate phosphohydrolase (EC 3.1.3.27), no gene assigned.
- 2 Diisoheptadecanoylphosphatidylglycerol → Glycerol + Isoheptadecanoylcardiolipin (B. subtilis) in the cytosol. isoheptadecanoyl-cardiolipin synthase, no gene assigned.
- Glycerol-3-phosphate + CDP-1,2-diisotetradecanoylglycerol ⇌ CMP + Diisotetradecanoylphosphatidylglycerophosphate in the cytosol. isotetradecanoyl-CDPdiacylglycerol:sn-glycerol-3-phosphate 3-phosphatidyltransferase (EC 2.7.8.5), encoded by 1256207_._3_._peg_._478.
- Glycerol-3-phosphate + CDP-1,2-didodecanoylglycerol ⇌ CMP + Phosphatidylglycerophosphate didodecanoyl in the cytosol. Phosphatidylglycerol synthase (n-C12:0) (EC 2.7.8.5), encoded by 1256207_._3_._peg_._478.
- Glycerol-3-phosphate + CDP-1,2-dihexadec-9-enoylglycerol ⇌ CMP + Phosphatidylglycerophosphate dihexadec-9-enoyl in the cytosol. Phosphatidylglycerol synthase (n-C16:1) (EC 2.7.8.5), encoded by 1256207_._3_._peg_._478.
- Glycerol-3-phosphate + fa11coa → CoA + 1-isoheptadecanoyl-sn-glycerol 3-phosphate in the cytosol. isoheptadecanoyl-glycerol-3-phosphate O-acyltransferase (EC 2.3.1.15), no gene assigned.
- fa11coa + 1-isoheptadecanoyl-sn-glycerol 3-phosphate → CoA + H+ + 1,2-diisoheptadecanoyl-sn-glycerol 3-phosphate in the cytosol. isoheptadecanoyl-1-acylglycerol-3-phosphate O-acyltransferase (EC 2.3.1.51), no gene assigned.
- ATP + 1,2-Diisoheptadecanoyl-sn-glycerol ⇌ ADP + 1,2-diisoheptadecanoyl-sn-glycerol 3-phosphate in the cytosol. isoheptadecanoyl-Diacylglycerol kinase (EC 2.7.1.107), encoded by 1256207_._3_._peg_._111.
- CTP + 1,2-diisoheptadecanoyl-sn-glycerol 3-phosphate ⇌ PPi + H+ + CDP-1,2-diisoheptadecanoylglycerol in the cytosol. isoheptadecanoyl-phosphatidate cytidylyltransferase (EC 2.7.7.41), encoded by 1256207_._3_._peg_._2500 or 1256207_._3_._peg_._2544.
- L-Serine + CDP-1,2-diisoheptadecanoylglycerol → CMP + 2 H+ + Diisoheptadecanoylphosphatidylserine in the cytosol. isoheptadecanoyl-CDPdiacylglycerol-serine O-phosphatidyltransferase (EC 2.7.8.8), no gene assigned.
- 2 H+ + Diisoheptadecanoylphosphatidylserine → CO2 + Diisoheptadecanoylphosphatidylethanolamine in the cytosol. isoheptadecanoyl-phosphatidylserine decarboxylase (EC 4.1.1.65), no gene assigned.
- 2 H+ + Glycerol-3-phosphate + ocdca → H2O + 2-octadecanoyl-sn-glycerol 3-phosphate in the cytosol. Lysophospholipase L2 (2-acylglycerophosphotidate, n-C18:0) (EC 3.1.1.5), no gene assigned.
- H+ + ocdca + 2-octadecanoyl-sn-glycerol 3-phosphate → H2O + 1,2-dioctadecanoyl-sn-glycerol 3-phosphate in the cytosol. Phospholipase A1 (phosphatidate, n-C18:0) (periplasm) (EC 3.1.1.32), no gene assigned.
- CTP + 1,2-dioctadecanoyl-sn-glycerol 3-phosphate ⇌ PPi + H+ + CDP-1,2-dioctadecanoylglycerol in the cytosol. CDP-diacylglycerol synthetase (n-C18:0) (EC 2.7.7.41), encoded by 1256207_._3_._peg_._2500 or 1256207_._3_._peg_._2544.
- L-Serine + CDP-1,2-dioctadecanoylglycerol → CMP + 2 H+ + phosphatidylserine dioctadecanoyl in the cytosol. Phosphatidylserine syntase (n-C18:0) (EC 2.7.8.8), no gene assigned.
- 2 H+ + phosphatidylserine dioctadecanoyl → CO2 + phosphatidylethanolamine dioctadecanoyl in the cytosol. Phosphatidylserine decarboxylase (n-C18:0) (EC 4.1.1.65), no gene assigned.
- ATP + 1,2-Diacyl-sn-glycerol dioctadecanoyl ⇌ ADP + 1,2-dioctadecanoyl-sn-glycerol 3-phosphate in the cytosol. diacylglycerol kinase (n-C18:0) (EC 2.7.1.107), encoded by 1256207_._3_._peg_._111.
- Glycerol-3-phosphate + fa12coa → CoA + 1-anteisoheptadecanoyl-sn-glycerol 3-phosphate in the cytosol. anteisoheptadecanoyl-glycerol-3-phosphate O-acyltransferase (EC 2.3.1.15), no gene assigned.
- L-Serine + CDP-1,2-dianteisoheptadecanoylglycerol → CMP + 2 H+ + Dianteisoheptadecanoylphosphatidylserine in the cytosol. anteisoheptadecanoyl-CDPdiacylglycerol-serine O-phosphatidyltransferase (EC 2.7.8.8), no gene assigned.
- 2 H+ + Dianteisoheptadecanoylphosphatidylserine → CO2 + Dianteisoheptadecanoylphosphatidylethanolamine in the cytosol. anteisoheptadecanoyl-phosphatidylserine decarboxylase (EC 4.1.1.65), no gene assigned.
- CoA + 2 H+ + 12-methyl-tetra-decanoyl-ACP ⇌ fa4coa + ACP in the cytosol. 12-methyl-tetra-decanoyl-ACP:[acyl-carrier-protein] transferase (EC 2.3.1.0), encoded by 1256207_._3_._peg_._2015.
- CoA + 2 H+ + 12-methyl-tridecanoyl-ACP ⇌ fa1coa + ACP in the cytosol. 12-methyl-tridecanoyl-ACP:[acyl-carrier-protein] transferase (EC 2.3.1.0), encoded by 1256207_._3_._peg_._2015.
- CoA + 2 H+ + 15-methyl-hexa-decanoyl-ACP ⇌ fa11coa + ACP in the cytosol. 15-methyl-hexa-decanoyl-ACP:[acyl-carrier-protein] transferase (EC 2.3.1.0), encoded by 1256207_._3_._peg_._2015.
- CoA + 2 H+ + 14-methyl-pentadecanoyl-ACP ⇌ fa6coa + ACP in the cytosol. 14-methyl-pentadecanoyl-ACP:[acyl-carrier-protein] transferase (EC 2.3.1.0), encoded by 1256207_._3_._peg_._2015.
- Isovaleryl-CoA + ACP ⇌ CoA + H+ + isovaleryl-ACP in the cytosol. 3-methylbutanoyl-CoA:[acyl-carrier-protein] transferase (EC 2.3.1.0), encoded by 1256207_._3_._peg_._2015.
- Malonyl-acyl-carrierprotein- + isovaleryl-ACP → CO2 + ACP + 5-methyl-3-oxo-hexanoyl-ACP in the cytosol. 3-methylbutanoyl-ACP:malonyl-[acyl-carrier-protein] C-acyltransferase (decarboxylating) (EC 2.3.1.0), encoded by 1256207_._3_._peg_._2012 and 1256207_._3_._peg_._2017.
- NADPH + H+ + 5-methyl-3-oxo-hexanoyl-ACP → NADP + 5-methyl-3-hydroxy-hexanoyl-ACP in the cytosol. 5-methyl-3-oxo-hexanoyl-ACP:NADP+ oxidoreductase (EC 1.1.1.0), no gene assigned.
- 5-methyl-3-hydroxy-hexanoyl-ACP → H2O + 5-methyl-trans-hex-2-enoyl-ACP in the cytosol. 5-methyl-3-hydroxy-hexanoyl-ACP hydro-lyase (EC 4.2.1.0), no gene assigned.
- NADPH + H+ + 5-methyl-trans-hex-2-enoyl-ACP → NADP + 5-methyl-hexanoyl-ACP in the cytosol. 5-methyl-trans-hex-2-enoyl-ACP:NADP+ oxidoreductase (A-specific) (EC 1.3.1.0), no gene assigned.
- Malonyl-acyl-carrierprotein- + 5-methyl-hexanoyl-ACP → CO2 + ACP + 7-methyl-3-oxo-octanoyl-ACP in the cytosol. 5-methyl-hexanoyl-ACP:malonyl-[acyl-carrier-protein] C-acyltransferase (decarboxylating) (EC 2.3.1.0), encoded by 1256207_._3_._peg_._2012 and 1256207_._3_._peg_._2017.
- NADPH + H+ + 7-methyl-3-oxo-octanoyl-ACP → NADP + 7-methyl-3-hydroxy-octanoyl-ACP in the cytosol. 7-methyl-3-oxo-octanoyl-ACP:NADP+ oxidoreductase (EC 1.1.1.0), no gene assigned.
- 7-methyl-3-hydroxy-octanoyl-ACP → H2O + 7-methyl-trans-oct-2-enoyl-ACP in the cytosol. 7-methyl-3-hydroxy-octanoyl-ACP hydro-lyase (EC 4.2.1.0), no gene assigned.
- NADH + H+ + 7-methyl-trans-oct-2-enoyl-ACP → NAD + 7-methyl-octanoyl-ACP in the cytosol. 7-methyl-trans-oct-2-enoyl-ACP:NAD+ oxidoreductase (A-specific) (EC 1.3.1.0), no gene assigned.
- Malonyl-acyl-carrierprotein- + 7-methyl-octanoyl-ACP → CO2 + ACP + 9-methyl-3-oxo-decanoyl-ACP in the cytosol. 7-methyl-octanoyl-ACP:malonyl-[acyl-carrier-protein] C-acyltransferase (decarboxylating) (EC 2.3.1.0), encoded by 1256207_._3_._peg_._2012 and 1256207_._3_._peg_._2017.
- NADPH + H+ + 9-methyl-3-oxo-decanoyl-ACP → NADP + 9-methyl-3-hydroxy-decanoyl-ACP in the cytosol. 9-methyl-3-oxo-decanoyl-ACP:NADP+ oxidoreductase (EC 1.1.1.0), no gene assigned.
- 9-methyl-3-hydroxy-decanoyl-ACP → H2O + 9-methyl-trans-dec-2-enoyl-ACP in the cytosol. 9-methyl-3-hydroxy-decanoyl-ACP hydro-lyase (EC 4.2.1.0), no gene assigned.
- NADPH + H+ + 9-methyl-trans-dec-2-enoyl-ACP → NADP + 9-methyl-decanoyl-ACP in the cytosol. 9-methyl-trans-dec-2-enoyl-ACP:NADP+ oxidoreductase (A-specific) (EC 1.3.1.0), no gene assigned.
- Malonyl-acyl-carrierprotein- + 9-methyl-decanoyl-ACP → CO2 + ACP + 11-methyl-3-oxo-dodecanoyl-ACP in the cytosol. 9-methyl-decanoyl-ACP:malonyl-[acyl-carrier-protein] C-acyltransferase (decarboxylating) (EC 2.3.1.0), encoded by 1256207_._3_._peg_._2012 and 1256207_._3_._peg_._2017.
- NADPH + H+ + 11-methyl-3-oxo-dodecanoyl-ACP → NADP + 11-methyl-3-hydroxy-dodecanoyl-ACP in the cytosol. 11-methyl-3-oxo-dodecanoyl-ACP:NADP+ oxidoreductase (EC 1.1.1.0), no gene assigned.
- 11-methyl-3-hydroxy-dodecanoyl-ACP → H2O + 11-methyl-trans-dodec-2-enoyl-ACP in the cytosol. 11-methyl-3-hydroxy-dodecanoyl-ACP hydro-lyase (EC 4.2.1.0), no gene assigned.
- NADPH + H+ + 11-methyl-trans-dodec-2-enoyl-ACP → NADP + 11-methyl-dodecanoyl-ACP in the cytosol. 11-methyl-trans-dodec-2-enoyl-ACP:NADP+ oxidoreductase (A-specific) (EC 1.3.1.0), no gene assigned.
- Malonyl-acyl-carrierprotein- + 11-methyl-dodecanoyl-ACP → CO2 + ACP + 13-methyl-3-oxo-tetra-decanoyl-ACP in the cytosol. 11-methyl-dodecanoyl-ACP:malonyl-[acyl-carrier-protein] C-acyltransferase (decarboxylating) (EC 2.3.1.0), encoded by 1256207_._3_._peg_._2012 and 1256207_._3_._peg_._2017.
- NADPH + H+ + 13-methyl-3-oxo-tetra-decanoyl-ACP → NADP + 13-methyl-3-hydroxy-tetra-decanoyl-ACP in the cytosol. 13-methyl-3-oxo-tetra-decanoyl-ACP:NADP+ oxidoreductase (EC 1.1.1.0), no gene assigned.
- 13-methyl-3-hydroxy-tetra-decanoyl-ACP → H2O + 13-methyl-trans-tetra-dec-2-enoyl-ACP in the cytosol. 13-methyl-3-hydroxy-tetra-decanoyl-ACP hydro-lyase (EC 4.2.1.0), no gene assigned.
- NADPH + H+ + 13-methyl-trans-tetra-dec-2-enoyl-ACP → NADP + 13-methyl-tetra-decanoyl-ACP in the cytosol. 13-methyl-trans-tetra-dec-2-enoyl-ACP:NADP+ oxidoreductase (A-specific) (EC 1.3.1.0), no gene assigned.
- Malonyl-acyl-carrierprotein- + 13-methyl-tetra-decanoyl-ACP → CO2 + ACP + 15-methyl-3-oxo-hexa-decanoyl-ACP in the cytosol. 13-methyl-tetra-decanoyl-ACP:malonyl-[acyl-carrier-protein] C-acyltransferase (decarboxylating) (EC 2.3.1.0), encoded by 1256207_._3_._peg_._2012 and 1256207_._3_._peg_._2017.
- NADPH + H+ + 15-methyl-3-oxo-hexa-decanoyl-ACP → NADP + 15-methyl-3-hydroxy-hexa-decanoyl-ACP in the cytosol. 15-methyl-3-oxo-hexa-decanoyl-ACP:NADP+ oxidoreductase (EC 1.1.1.0), no gene assigned.
- 15-methyl-3-hydroxy-hexa-decanoyl-ACP → H2O + 15-methyl-trans-hexa-dec-2-enoyl-ACP in the cytosol. 15-methyl-3-hydroxy-hexa-decanoyl-ACP hydro-lyase (EC 4.2.1.0), no gene assigned.
- NADPH + H+ + 15-methyl-trans-hexa-dec-2-enoyl-ACP → NADP + 15-methyl-hexa-decanoyl-ACP in the cytosol. 15-methyl-trans-hexa-dec-2-enoyl-ACP:NADP+ oxidoreductase (A-specific) (EC 1.3.1.0), no gene assigned.
- NADPH + H+ + 4-methyl-3-oxo-hexanoyl-ACP → NADP + 4-methyl-3-hydroxy-hexanoyl-ACP in the cytosol. 4-methyl-3-oxo-hexanoyl-ACP:NADP+ oxidoreductase (EC 1.1.1.0), no gene assigned.
- 4-methyl-3-hydroxy-hexanoyl-ACP → H2O + 4-methyl-trans-hex-2-enoyl-ACP in the cytosol. 4-methyl-3-hydroxy-hexanoyl-ACP hydro-lyase (EC 4.2.1.0), no gene assigned.
- NADPH + H+ + 4-methyl-trans-hex-2-enoyl-ACP → NADP + 4-methyl-hexanoyl-ACP in the cytosol. 4-methyl-trans-hex-2-enoyl-ACP:NADP+ oxidoreductase (A-specific) (EC 1.3.1.0), no gene assigned.
- Malonyl-acyl-carrierprotein- + 4-methyl-hexanoyl-ACP → CO2 + ACP + 6-methyl-3-oxo-octanoyl-ACP in the cytosol. 4-methyl-hexanoyl-ACP:malonyl-[acyl-carrier-protein] C-acyltransferase (decarboxylating) (EC 2.3.1.0), encoded by 1256207_._3_._peg_._2012 and 1256207_._3_._peg_._2017.
- NADPH + H+ + 6-methyl-3-oxo-octanoyl-ACP → NADP + 6-methyl-3-hydroxy-octanoyl-ACP in the cytosol. 6-methyl-3-oxo-octanoyl-ACP:NADP+ oxidoreductase (EC 1.1.1.0), no gene assigned.
- 6-methyl-3-hydroxy-octanoyl-ACP → H2O + 6-methyl-trans-oct-2-enoyl-ACP in the cytosol. 6-methyl-3-hydroxy-octanoyl-ACP hydro-lyase (EC 4.2.1.0), no gene assigned.
- NADPH + H+ + 6-methyl-trans-oct-2-enoyl-ACP → NADP + 6-methyl-octanoyl-ACP in the cytosol. 6-methyl-trans-oct-2-enoyl-ACP:NADP+ oxidoreductase (A-specific) (EC 1.3.1.0), no gene assigned.
- Malonyl-acyl-carrierprotein- + 6-methyl-octanoyl-ACP → CO2 + ACP + 8-methyl-3-oxo-decanoyl-ACP in the cytosol. 6-methyl-octanoyl-ACP:malonyl-[acyl-carrier-protein] C-acyltransferase (decarboxylating) (EC 2.3.1.0), encoded by 1256207_._3_._peg_._2012 and 1256207_._3_._peg_._2017.
- NADPH + H+ + 8-methyl-3-oxo-decanoyl-ACP → NADP + 8-methyl-3-hydroxy-decanoyl-ACP in the cytosol. 8-methyl-3-oxo-decanoyl-ACP:NADP+ oxidoreductase (EC 1.1.1.0), no gene assigned.
- 8-methyl-3-hydroxy-decanoyl-ACP → H2O + 8-methyl-trans-dec-2-enoyl-ACP in the cytosol. 8-methyl-3-hydroxy-decanoyl-ACP hydro-lyase (EC 4.2.1.0), no gene assigned.
- NADPH + H+ + 8-methyl-trans-dec-2-enoyl-ACP → NADP + 8-methyl-decanoyl-ACP in the cytosol. 8-methyl-trans-dec-2-enoyl-ACP:NADP+ oxidoreductase (A-specific) (EC 1.3.1.0), no gene assigned.
- Malonyl-acyl-carrierprotein- + 8-methyl-decanoyl-ACP → CO2 + ACP + 10-methyl-3-oxo-dodecanoyl-ACP in the cytosol. 8-methyl-decanoyl-ACP:malonyl-[acyl-carrier-protein] C-acyltransferase (decarboxylating) (EC 2.3.1.0), encoded by 1256207_._3_._peg_._2012 and 1256207_._3_._peg_._2017.
- NADPH + H+ + 10-methyl-3-oxo-dodecanoyl-ACP → NADP + 10-methyl-3-hydroxy-dodecanoyl-ACP in the cytosol. 10-methyl-3-oxo-dodecanoyl-ACP:NADP+ oxidoreductase (EC 1.1.1.0), no gene assigned.
- 10-methyl-3-hydroxy-dodecanoyl-ACP → H2O + 10-methyl-trans-dodec-2-enoyl-ACP in the cytosol. 10-methyl-3-hydroxy-dodecanoyl-ACP hydro-lyase (EC 4.2.1.0), no gene assigned.
- NADPH + H+ + 10-methyl-trans-dodec-2-enoyl-ACP → NADP + 10-methyl-dodecanoyl-ACP in the cytosol. 10-methyl-trans-dodec-2-enoyl-ACP:NADP+ oxidoreductase (A-specific) (EC 1.3.1.0), no gene assigned.
- Malonyl-acyl-carrierprotein- + 10-methyl-dodecanoyl-ACP → CO2 + ACP + 12-methyl-3-oxo-tetra-decanoyl-ACP in the cytosol. 10-methyl-dodecanoyl-ACP:malonyl-[acyl-carrier-protein] C-acyltransferase (decarboxylating) (EC 2.3.1.0), encoded by 1256207_._3_._peg_._2012 and 1256207_._3_._peg_._2017.
- NADPH + H+ + 12-methyl-3-oxo-tetra-decanoyl-ACP → NADP + 12-methyl-3-hydroxy-tetra-decanoyl-ACP in the cytosol. 12-methyl-3-oxo-tetra-decanoyl-ACP:NADP+ oxidoreductase (EC 1.1.1.0), no gene assigned.
- 12-methyl-3-hydroxy-tetra-decanoyl-ACP → H2O + 12-methyl-trans-tetra-dec-2-enoyl-ACP in the cytosol. 12-methyl-3-hydroxy-tetra-decanoyl-ACP hydro-lyase (EC 4.2.1.0), no gene assigned.
- NADPH + H+ + 12-methyl-trans-tetra-dec-2-enoyl-ACP → NADP + 12-methyl-tetra-decanoyl-ACP in the cytosol. 12-methyl-trans-tetra-dec-2-enoyl-ACP:NADP+ oxidoreductase (A-specific) (EC 1.3.1.0), no gene assigned.
- Malonyl-acyl-carrierprotein- + 12-methyl-tetra-decanoyl-ACP → CO2 + ACP + 14-methyl-3-oxo-hexa-decanoyl-ACP in the cytosol. 12-methyl-tetra-decanoyl-ACP:malonyl-[acyl-carrier-protein] C-acyltransferase (decarboxylating) (EC 2.3.1.0), encoded by 1256207_._3_._peg_._2012 and 1256207_._3_._peg_._2017.
- NADPH + H+ + 14-methyl-3-oxo-hexa-decanoyl-ACP → NADP + 14-methyl-3-hydroxy-hexa-decanoyl-ACP in the cytosol. 14-methyl-3-oxo-hexa-decanoyl-ACP:NADP+ oxidoreductase (EC 1.1.1.0), no gene assigned.
- 14-methyl-3-hydroxy-hexa-decanoyl-ACP → H2O + 14-methyl-trans-hexa-dec-2-enoyl-ACP in the cytosol. 14-methyl-3-hydroxy-hexa-decanoyl-ACP hydro-lyase (EC 4.2.1.0), no gene assigned.
- NADPH + H+ + 14-methyl-trans-hexa-dec-2-enoyl-ACP → NADP + 14-methyl-hexa-decanoyl-ACP in the cytosol. 14-methyl-trans-hexa-dec-2-enoyl-ACP:NADP+ oxidoreductase (A-specific) (EC 1.3.1.0), no gene assigned.
- → DNA replication in the cytosol. DNA replication, encoded by (1256207_._3_._peg_._1477 or 1256207_._3_._peg_._2368) and (1256207_._3_._peg_._1910 or 1256207_._3_._peg_._1911 or 1256207_._3_._peg_._2152) and (1256207_._3_._peg_._1912 or 1256207_._3_._peg_._1913) and (1256207_._3_._peg_._2507 or 1256207_._3_._peg_._2508) and (1256207_._3_._peg_._2511 or 1256207_._3_._peg_._2513) and (1256207_._3_._peg_._426 or 1256207_._3_._peg_._522 or 1256207_._3_._peg_._823 or 1256207_._3_._peg_._824) and 1256207_._3_._peg_._1134 and 1256207_._3_._peg_._1426 and 1256207_._3_._peg_._1455 and 1256207_._3_._peg_._1909 and 1256207_._3_._peg_._2245 and 1256207_._3_._peg_._2303 and 1256207_._3_._peg_._2304 and 1256207_._3_._peg_._2501 and 1256207_._3_._peg_._2502 and 1256207_._3_._peg_._2509 and 1256207_._3_._peg_._2615 and 1256207_._3_._peg_._464 and 1256207_._3_._peg_._634.
- ATP + Guanidinoethyl methyl phosphate ⇌ ADP + H+ + N'-Phosphoguanidinoethyl methyl phosphate in the cytosol. ATP:guanidinoethyyl-methyl-phosphate phosphotransferase (EC 2.7.3.7), encoded by 1256207_._3_._peg_._304.
- Succinylbenzoyl-CoA → CoA + 1-4-Dihydroxy-2-naphthoate in the cytosol. O-Succinylbenzoyl-CoA 1,4-dihydroxy-2-naphthoate-lyase (EC 4.1.3.36), encoded by 1256207_._3_._peg_._363.
- 24 UDP-glucose + Isopentadecanoyllipoteichoic acid (n=24), linked, unsubstituted ⇌ 24 UDP + Isopentadecanoyllipoteichoic acid (n=24), linked, glucose substituted in the cytosol. isopentadecanoyl-lipoteichoic acid synthesis (n=24), linked, glucose substituted (EC 2.4.1.52), encoded by 1256207_._3_._peg_._1319 or 1256207_._3_._peg_._1848.
- CMP-N-acetylneuraminate + GT1a ⇌ CMP + H+ + GQ1 in the cytosol. rxn03463 (EC 2.4.99.8), encoded by 1256207_._3_._peg_._1338.
- Neu5Ac + GT1b ⇌ H2O + GQ1 in the cytosol. Acylneuraminyl hydrolase (EC 3.2.1.18), encoded by 1256207_._3_._peg_._1822 or 1256207_._3_._peg_._2206.
- ATP + Nucleoside phosphate ⇌ ADP + NDP in the cytosol. ATP:nucleoside-phosphate phosphotransferase (EC 2.7.4.4), encoded by 1256207_._3_._peg_._2412.
- 24 ATP + 24 D-Alanine + Myristoyllipoteichoic acid (n=24), linked, unsubstituted → 24 PPi + 24 AMP + 50 H+ + Myristoyllipoteichoic acid (n=24), linked, D-alanine substituted in the cytosol. myristoyl-lipoteichoic acid synthesis (n=24), unlinked, D-alanine substituted, encoded by 1256207_._3_._peg_._1682.
- ATP + 1,2-Diacyl-sn-glycerol ditetradec-7-enoyl ⇌ ADP + 1,2-ditetradec-7-enoyl-sn-glycerol 3-phosphate in the cytosol. diacylglycerol kinase (n-C14:1) (EC 2.7.1.107), encoded by 1256207_._3_._peg_._111.